# Carotenoid biosynthesis - Chryseobacterium sp. PCH239
KEGG pathway chrh00906
Organism: Chryseobacterium sp. PCH239 (Prokaryotes > Bacteria > Bacteroidota > Chryseobacterium)
Derived from the reference map by orthology, which does not show that the pathway is active here.
Class: Metabolism > Metabolism of terpenoids and polyketides

## Lycopene biosynthesis, geranylgeranyl-PP => lycopene (module M00097, complete in this genome)
1. Geranylgeranyl diphosphate => Prephytoene diphosphate. 2 Geranylgeranyl diphosphate <=> Diphosphate + Prephytoene diphosphate (R02065, EC 2.5.1.32). Catalysed by 15-cis-phytoene synthase: KBP46_04140.
2. Prephytoene diphosphate => 15-cis-Phytoene. Prephytoene diphosphate <=> Diphosphate + 15-cis-Phytoene (R04218, EC 2.5.1.32). Catalysed by 15-cis-phytoene synthase: KBP46_04140.
3. 15-cis-Phytoene => 15,9'-dicis-Phytofluene. Reaction R09653. No gene is listed for this step.
4. 15,9'-dicis-Phytofluene => 9,15,9'-tricis-zeta-Carotene. Reaction R09654. No gene is listed for this step.
5. 9,15,9'-tricis-zeta-Carotene => 9,9'-dicis-zeta-Carotene. Reaction R09655. No gene is listed for this step.
6. 9,9'-dicis-zeta-Carotene => 7,9,9'-tricis-Neurosporene. Reaction R09656. No gene is listed for this step.
7. 7,9,9'-tricis-Neurosporene => 7,9,7',9'-tetracis-Lycopene. Reaction R09658. No gene is listed for this step.
8. 7,9,7',9'-tetracis-Lycopene => Lycopene. Reaction R07512. No gene is listed for this step.
9. From the product of step 2: 15-cis-Phytoene => all-trans-Phytofluene. 15-cis-Phytoene + Acceptor <=> all-trans-Phytofluene + Reduced acceptor (R09692, EC 1.3.99.28, 1.3.99.29, 1.3.99.31). Catalysed by phytoene desaturase: crtI (KBP46_04145).
10. all-trans-Phytofluene => all-trans-zeta-Carotene. all-trans-Phytofluene + Acceptor <=> all-trans-zeta-Carotene + Reduced acceptor (R04787, EC 1.3.99.28, 1.3.99.29, 1.3.99.31). Catalysed by phytoene desaturase: crtI.
11. all-trans-zeta-Carotene => all-trans-Neurosporene. all-trans-zeta-Carotene + Reduced acceptor + Oxygen <=> all-trans-Neurosporene + 2 H2O + Acceptor (R04798, EC 1.3.99.26, 1.3.99.28, 1.3.99.31). Catalysed by phytoene desaturase: crtI.
12. all-trans-Neurosporene => Lycopene. all-trans-Neurosporene + Reduced acceptor + Oxygen <=> Lycopene + Acceptor + 2 H2O (R04800, EC 1.3.99.26, 1.3.99.31). Catalysed by phytoene desaturase: crtI.

## Zeaxanthin biosynthesis, lycopene => beta-carotene => zeaxanthin (module M01045, partly present)
1. Lycopene => gamma-Carotene. Reaction R05341. No gene is listed for this step.
2. gamma-Carotene => beta-Carotene. Reaction R03824. No gene is listed for this step.
3. beta-Carotene => beta-Cryptoxanthin. beta-Carotene + 2 Reduced ferredoxin + H+ + Oxygen <=> beta-Cryptoxanthin + 2 Oxidized ferredoxin + H2O (R07558, EC 1.14.15.24). Catalysed by beta-carotene 3-hydroxylase: KBP46_04130.
4. beta-Cryptoxanthin => Zeaxanthin. beta-Cryptoxanthin + 2 Reduced ferredoxin + H+ + Oxygen <=> Zeaxanthin + 2 Oxidized ferredoxin + H2O (R07559, EC 1.14.15.24). Catalysed by beta-carotene 3-hydroxylase: KBP46_04130.

## Further reactions
- 4,4'-Diaponeurosporen-4-al => 4,4'-Diaponeurosporenic acid. 4,4'-Diaponeurosporen-4-al + Reduced acceptor + Oxygen <=> 4,4'-Diaponeurosporenic acid + Acceptor + H2O (R09728, EC 1.2.99.-). Catalysed by 4,4'-diapolycopenoate synthase / 4,4'-diaponeurosporenal dehydrogenase: KBP46_21645.
- alpha-Carotene => Zeinoxanthin. alpha-Carotene + 2 Reduced ferredoxin + H+ + Oxygen <=> Zeinoxanthin + 2 Oxidized ferredoxin + H2O (R07530, EC 1.14.15.24). Catalysed by beta-carotene 3-hydroxylase: KBP46_04130.
- Canthaxanthin => Phoenicoxanthin. Canthaxanthin + 2 Reduced ferredoxin + H+ + Oxygen <=> Phoenicoxanthin + 2 Oxidized ferredoxin + H2O (R07568, EC 1.14.15.24). Catalysed by beta-carotene 3-hydroxylase: KBP46_04130.
- Phoenicoxanthin => Astaxanthin. Phoenicoxanthin + 2 Reduced ferredoxin + H+ + Oxygen <=> Astaxanthin + 2 Oxidized ferredoxin + H2O (R07572, EC 1.14.15.24). Catalysed by beta-carotene 3-hydroxylase: KBP46_04130.
- Prephytoene diphosphate => 15-cis-Phytoene. Prephytoene diphosphate <=> all-trans-Phytoene + Diphosphate (R07270, EC 2.5.1.32). Catalysed by 15-cis-phytoene synthase: KBP46_04140.
- 4,4'-Diapolycopenedial => 4,4'-Diapolycopene-4,4'-dioate. 4,4'-Diapolycopenedial + 2 H2O + 2 Acceptor <=> 4,4'-Diapolycopene-4,4'-dioate + 2 Reduced acceptor (R11914, EC 1.2.99.10). Catalysed by 4,4'-diapolycopenoate synthase / 4,4'-diaponeurosporenal dehydrogenase: KBP46_21645.
- alpha-Cryptoxanthin => Lutein. alpha-Cryptoxanthin + 2 Reduced ferredoxin + H+ + Oxygen <=> Lutein + 2 Oxidized ferredoxin + H2O (R07851, EC 1.14.15.24). Catalysed by beta-carotene 3-hydroxylase: KBP46_04130.
- Echinenone => 3'-Hydroxyechinenone. Echinenone + 2 Reduced ferredoxin + H+ + Oxygen <=> 3'-Hydroxyechinenone + 2 Oxidized ferredoxin + H2O (R07561, EC 1.14.15.24). Catalysed by beta-carotene 3-hydroxylase: KBP46_04130.
- 3'-Hydroxyechinenone => Adonixanthin. 3'-Hydroxyechinenone + 2 Reduced ferredoxin + H+ + Oxygen <=> Adonixanthin + 2 Oxidized ferredoxin + H2O (R07569, EC 1.14.15.24). Catalysed by beta-carotene 3-hydroxylase: KBP46_04130.
- Echinenone => 3-Hydroxyechinenone. Echinenone + 2 Reduced ferredoxin + H+ + Oxygen <=> 3-Hydroxyechinenone + 2 Oxidized ferredoxin + H2O (R07562, EC 1.14.15.24). Catalysed by beta-carotene 3-hydroxylase: KBP46_04130.
- 3-Hydroxyechinenone => Adonixanthin. 3-Hydroxyechinenone + 2 Reduced ferredoxin + H+ + Oxygen <=> Adonixanthin + 2 Oxidized ferredoxin + H2O (R07570, EC 1.14.15.24). Catalysed by beta-carotene 3-hydroxylase: KBP46_04130.

## Modules complete in this genome
- Lycopene biosynthesis, geranylgeranyl-PP => lycopene (M00097)
